Valine, leucine and isoleucine biosynthesis in [Eubacterium] siraeum DSM 15702
Subsystem of . (ModelSEED/MicrobiomeNotebooks), a genome-scale metabolic model of [Eubacterium] siraeum DSM 15702. It holds 13 reactions and 10 genes.
The model file names no subsystems; reactions are grouped by the subsystem or pathway that their identifiers have in BiGG, VMH, KEGG or MetaCyc, so a group may be only a fragment of its pathway.

reaction | equation | compartment | EC | gene rule | PMID
(R)-2,3-Dihydroxy-3-methylpentanoate:NADP+ oxidoreductase (isomerizing) | NADP + 2,3-Dihydroxy-3-methylvalerate <-> NADPH + H+ + (R)-3-Hydroxy-3-methyl-2-oxopentanoate | cytosol | 1.1.1.86 | EIBLKL_02415 or EIBLKL_02415 or EIBLKL_02415 | -
(S)-2-Aceto-2-hydroxybutanoate:NADP+ oxidoreductase (isomerizing) | 2-Aceto-2-hydroxybutanoate <-> (R)-3-Hydroxy-3-methyl-2-oxopentanoate | cytosol | 1.1.1.86, 5.4.99.3 | EIBLKL_02415 or EIBLKL_02415 or EIBLKL_02415 | -
3-Isopropylmalate hydro-lyase | 3-Isopropylmalate <-> H2O + 2-Isopropylmaleate | cytosol | 4.2.1.33 | EIBLKL_10810 and EIBLKL_10800 | -
2-Isopropylmalate hydro-lyase | 2-Isopropylmalate <-> H2O + 2-Isopropylmaleate | cytosol | 4.2.1.33 | EIBLKL_10800 or EIBLKL_10810 | -
3-Isopropylmalate:NAD+ oxidoreductase | NAD + 3-Isopropylmalate <-> NADH + H+ + 2-isopropyl-3-oxosuccinate | cytosol | 1.1.1.85 | EIBLKL_10790 | -
2-Oxo-4-methyl-3-carboxypentanoate decarboxylation | H+ + 2-isopropyl-3-oxosuccinate -> CO2 + 4MOP | cytosol | - | - | -
(R)-2,3-Dihydroxy-3-methylpentanoate hydro-lyase | 2,3-Dihydroxy-3-methylvalerate -> H2O + 3MOP | cytosol | 4.2.1.9 | EIBLKL_05650 | -
(2R,3S)-3-methylmalate:NAD+ oxidoreductase | NADH + CO2 + 2-Oxobutyrate <-> NAD + D-erythro-3-Methylmalate | cytosol | 1.1.1.85 | EIBLKL_10790 | -
(R)-2,3-Dihydroxy-3-methylbutanoate:NADP+ oxidoreductase (isomerizing) | NADP + 2,3-Dihydroxy-isovalerate <-> NADPH + H+ + 2-Oxo-3-hydroxyisovalerate | cytosol | 1.1.1.86 | EIBLKL_02415 or EIBLKL_02415 or EIBLKL_02415 | -
pyruvate:2-oxobutanoate acetaldehydetransferase (decarboxylating) | Pyruvate + H+ + 2-Oxobutyrate -> CO2 + 2-Aceto-2-hydroxybutanoate | cytosol | 2.2.1.6 | (EIBLKL_02420 or EIBLKL_10815) and (EIBLKL_02425 or EIBLKL_10820) | -
pyruvate:pyruvate acetaldehydetransferase (decarboxylating) | 2 Pyruvate + H+ -> CO2 + (2S)-2-hydroxy-2-methyl-3-oxobutanoate | cytosol | 2.2.1.6, 4.1.3.18 | (EIBLKL_02420 or EIBLKL_10815) and (EIBLKL_02425 or EIBLKL_10820) | -
(R)-2,3-Dihydroxy-3-methylbutanoate hydro-lyase | (2R)-2,3-dihydroxy-3-methylbutanoate -> H2O + 3-Methyl-2-oxobutanoate | cytosol | 4.2.1.9 | EIBLKL_05650 | -
acetyl-CoA:3-methyl-2-oxobutanoate C-acetyltransferase (thioester-hydrolysing, carboxymethyl-forming) | H2O + Acetyl-CoA + 3-Methyl-2-oxobutanoate -> CoA + H+ + 2-Isopropylmalate | cytosol | 2.3.3.13, 4.1.3.12 | EIBLKL_06540 | -